One subsystem of filtered-Reactions.tbl (DriesClose/Validation-PaRMMoSaHN), a genome-scale metabolic model of an organism or community that the file does not name: 5 reactions and 7 genes.

1. hydrogen-carbonate:L-glutamine amido-ligase (ADP-forming, carbamate-phosphorylating), EC 6.3.5.5, 2.7.2.9
   H2O + 2 ATP + L-Glutamine + H2CO3 → 2 H+ + 2 ADP + Phosphate + L-Glutamate + Carbamoylphosphate  (cytosol)
   Genes: (NOEMGP_09090 or NOEMGP_09380 or NOEMGP_18755) and NOEMGP_09095

2. Carbamoyl-phosphate:L-aspartate carbamoyltransferase, EC 2.1.3.2
   Carbamoylphosphate + L-Aspartate ⇌ H+ + Phosphate + N-Carbamoyl-L-aspartate  (cytosol)
   Genes: NOEMGP_00835

3. (S)-Dihydroorotate amidohydrolase, EC 3.5.2.3
   H2O + S-Dihydroorotate ⇌ H+ + N-Carbamoyl-L-aspartate  (cytosol)
   Genes: NOEMGP_15685

4. orotidine-5'-phosphate carboxy-lyase (UMP-forming), EC 4.1.1.23
   H+ + Orotidylic acid → CO2 + UMP  (cytosol)
   Genes: NOEMGP_19320

5. rxn07456, EC 6.3.5.5, 2.7.2.9
   NH3 + 2 ATP + H2CO3 → 2 H+ + 2 ADP + Phosphate + Carbamoylphosphate  (cytosol)
   Genes: (NOEMGP_09090 or NOEMGP_09380 or NOEMGP_18755) and NOEMGP_09095

Genes: NOEMGP_09090, NOEMGP_09380, NOEMGP_18755, NOEMGP_09095, NOEMGP_19320, NOEMGP_00835, NOEMGP_15685

Subsystem: UMP biosynthesis II